One subsystem of AGORA2 Paraclostridium bifermentans WYM, a genome-scale metabolic model of Paraclostridium bifermentans WYM, version 2.01: 45 reactions and 30 genes.
Reactions are grouped by the subsystem they have in other AGORA2 strains.

1. 2,3-Cyclic UMP 3-nucleotidohydrolase, EC 3.1.4.16
   2,3-cyclic UMP(1-) + Water → 3-UMP(2-) + proton  (cytoplasm)
   Genes: Paraclostridium_bifermentans_WYM__.RAST.CDS.580 or Paraclostridium_bifermentans_WYM__.RAST.CDS.2186 or Paraclostridium_bifermentans_WYM__.RAST.CDS.1944

2. 2,3-Cyclic CMP 3-nucleotidohydrolase, EC 3.1.4.16
   2,3-Cyclic CMP + Water → 3-cmp + proton  (cytoplasm)
   Genes: Paraclostridium_bifermentans_WYM__.RAST.CDS.1944 or Paraclostridium_bifermentans_WYM__.RAST.CDS.580 or Paraclostridium_bifermentans_WYM__.RAST.CDS.2186

3. 2,3-Cyclic AMP 3-nucleotidohydrolase, EC 3.1.4.16
   2,3-Cyclic AMP + Water → 3-AMP(2-) + proton  (cytoplasm)
   Genes: Paraclostridium_bifermentans_WYM__.RAST.CDS.1944 or Paraclostridium_bifermentans_WYM__.RAST.CDS.580 or Paraclostridium_bifermentans_WYM__.RAST.CDS.2186

4. 2,3-Cyclic GMP 3-nucleotidohydrolase, EC 3.1.4.16
   2,3-Cyclic GMP + Water → 3-GMP + proton  (cytoplasm)
   Genes: Paraclostridium_bifermentans_WYM__.RAST.CDS.1944 or Paraclostridium_bifermentans_WYM__.RAST.CDS.2186 or Paraclostridium_bifermentans_WYM__.RAST.CDS.580

5. Adenylate Kinase, EC 2.7.4.3
   AMP + ATP ⇌ 2 ADP  (cytoplasm)
   Genes: Paraclostridium_bifermentans_WYM__.RAST.CDS.2438

6. adenylate kinase (Inorganic triphosphate), EC 2.7.4.3
   AMP + triphosphate(5-) ⇌ ADP + Diphosphate  (cytoplasm)
   Genes: Paraclostridium_bifermentans_WYM__.RAST.CDS.2438

7. ADPribose Diphosphatase, EC 3.6.1.13
   ADPribose + Water → AMP + 2 proton + alpha-D-Ribose 5-phosphate  (cytoplasm)
   Genes: Paraclostridium_bifermentans_WYM__.RAST.CDS.1054

8. Adenylosuccinate Synthase, EC 6.3.4.4
   L-aspartate + GTP + IMP → N6-(1,2-Dicarboxyethyl)-AMP + GDP + 2 proton + hydrogenphosphate  (cytoplasm)
   Genes: Paraclostridium_bifermentans_WYM__.RAST.CDS.648

9. 3, 5-Bisphosphate Nucleotidase, EC 3.1.3.7, 3.1.3.97
   Water + adenosine 3,5-bismonophosphate(4-) → AMP + hydrogenphosphate  (cytoplasm)

10. ATPcytidine 5-Phosphotransferase, EC 2.7.1.213, 2.7.1.48
   ATP + Cytidine → ADP + CMP + proton  (cytoplasm)
   Genes: Paraclostridium_bifermentans_WYM__.RAST.CDS.1045 or Paraclostridium_bifermentans_WYM__.RAST.CDS.47

11. cytidine kinase (GTP), EC 2.7.1.213, 2.7.1.48
   Cytidine + GTP → CMP + GDP + proton  (cytoplasm)
   Genes: Paraclostridium_bifermentans_WYM__.RAST.CDS.1045 or Paraclostridium_bifermentans_WYM__.RAST.CDS.47

12. ITPcytidine 5-phosphotransferase, EC 2.7.4.14
   Cytidine + ITP(3-) → CMP + proton + IDP(3-)  (cytoplasm)
   Genes: Paraclostridium_bifermentans_WYM__.RAST.CDS.1340

13. Cytidylate Kinase (CMP), EC 2.7.4.14, 2.7.4.25
   ATP + CMP ⇌ ADP + CDP  (cytoplasm)
   Genes: Paraclostridium_bifermentans_WYM__.RAST.CDS.1340

14. Nucleoside-Diphosphate Kinase (ATP:CDP), EC 2.7.4.6
   ATP + CDP ⇌ ADP + CTP  (cytoplasm)

15. ribonucleoside-triphosphate reductase (CTP), EC 1.17.4.2
   CTP + Reduced thioredoxin → dCTP + Water + Oxidized thioredoxin  (cytoplasm)
   Genes: Paraclostridium_bifermentans_WYM__.RAST.CDS.121 or Paraclostridium_bifermentans_WYM__.RAST.CDS.659

16. Ribonucleoside-Diphosphate Reductase (CDP), EC 1.17.4.1
   CDP + Reduced thioredoxin → dCDP + Water + Oxidized thioredoxin  (cytoplasm)
   Genes: unknown gene and Paraclostridium_bifermentans_WYM__.RAST.CDS.1385 and Paraclostridium_bifermentans_WYM__.RAST.CDS.1386

17. Cytidylate Kinase (dCMP), EC 2.7.4.13, 2.7.4.14, 2.7.4.25
   ATP + dCMP ⇌ ADP + dCDP  (cytoplasm)
   Genes: Paraclostridium_bifermentans_WYM__.RAST.CDS.1340

18. Deoxyadenosine Deaminase, EC 3.5.4.4
   2-deoxyadenosine + Water + proton → Deoxyinosine + Ammonium  (cytoplasm)
   Genes: Paraclostridium_bifermentans_WYM__.RAST.CDS.3411

19. Deoxyadenosine Kinase, EC 2.7.1.145, 2.7.1.74, 2.7.1.76
   ATP + 2-deoxyadenosine → ADP + dAMP(2-) + proton  (cytoplasm)
   Genes: (Paraclostridium_bifermentans_WYM__.RAST.CDS.405 or Paraclostridium_bifermentans_WYM__.RAST.CDS.404) and (Paraclostridium_bifermentans_WYM__.RAST.CDS.405 or Paraclostridium_bifermentans_WYM__.RAST.CDS.404)

20. ATP:AMP Phosphotransferase Ec:2.7.4.11
   ATP + dAMP(2-) ⇌ ADP + dADP  (cytoplasm)
   Genes: Paraclostridium_bifermentans_WYM__.RAST.CDS.2438

21. guanylate kinase (GMPdATP), EC 2.7.4.8
   dATP + GMP ⇌ dADP + GDP  (cytoplasm)
   Genes: Paraclostridium_bifermentans_WYM__.RAST.CDS.1907

22. Deoxyuridine Kinase (ATP:Deoxyuridine), EC 2.7.1.145, 2.7.1.21
   ATP + Deoxyuridine → ADP + dUMP + proton  (cytoplasm)
   Genes: Paraclostridium_bifermentans_WYM__.RAST.CDS.261

23. Deoxyuridine Phosphorylase, EC 2.4.2.1, 2.4.2.2, 2.4.2.3, 2.4.2.4
   Deoxyuridine + hydrogenphosphate ⇌ 2-Deoxy-D-ribose 1-phosphate + uracil  (cytoplasm)
   Genes: Paraclostridium_bifermentans_WYM__.RAST.CDS.3301 or Paraclostridium_bifermentans_WYM__.RAST.CDS.2218 or Paraclostridium_bifermentans_WYM__.RAST.CDS.1050 or Paraclostridium_bifermentans_WYM__.RAST.CDS.2220 or Paraclostridium_bifermentans_WYM__.RAST.CDS.1049

24. IMP Dehydrogenase, EC 1.1.1.205
   Water + IMP + Nicotinamide adenine dinucleotide → proton + Nicotinamide adenine dinucleotide - reduced + Xanthosine 5-phosphate  (cytoplasm)
   Genes: Paraclostridium_bifermentans_WYM__.RAST.CDS.396 or Paraclostridium_bifermentans_WYM__.RAST.CDS.280

25. GMP Synthase, EC 6.3.5.2
   ATP + L-glutamine + Water + Xanthosine 5-phosphate → AMP + L-glutamate + GMP + 2 proton + Diphosphate  (cytoplasm)
   Genes: Paraclostridium_bifermentans_WYM__.RAST.CDS.395

26. Guanylate Kinase (GMP:ATP), EC 2.7.4.8
   ATP + GMP ⇌ ADP + GDP  (cytoplasm)
   Genes: Paraclostridium_bifermentans_WYM__.RAST.CDS.1907

27. Nucleoside-Diphosphate Kinase (ATP:GDP), EC 2.7.4.6
   ATP + GDP ⇌ ADP + GTP  (cytoplasm)

28. Nucleoside-Diphosphate Kinase (ATP:UDP), EC 2.7.4.6
   ATP + UDP ⇌ ADP + UTP  (cytoplasm)

29. UTPcytidine 5-phosphotransferase, EC 2.7.1.48
   Cytidine + UTP → CMP + proton + UDP  (cytoplasm)
   Genes: Paraclostridium_bifermentans_WYM__.RAST.CDS.1045 or Paraclostridium_bifermentans_WYM__.RAST.CDS.47

30. ribonucleoside-triphosphate reductase (UTP), EC 1.17.4.2
   Reduced thioredoxin + UTP → dUTP + Water + Oxidized thioredoxin  (cytoplasm)
   Genes: Paraclostridium_bifermentans_WYM__.RAST.CDS.659 or Paraclostridium_bifermentans_WYM__.RAST.CDS.121

31. Purine-Nucleoside Phosphorylase (Adenosine), EC 2.4.2.1
   Adenosine + hydrogenphosphate ⇌ Adenine + alpha-D-Ribose 1-phosphate  (cytoplasm)
   Genes: Paraclostridium_bifermentans_WYM__.RAST.CDS.2218 or Paraclostridium_bifermentans_WYM__.RAST.CDS.3301 or Paraclostridium_bifermentans_WYM__.RAST.CDS.1050

32. adenine deaminase, EC 3.5.4.2
   Adenine + Water + proton → Hypoxanthine + Ammonium  (cytoplasm)
   Genes: Paraclostridium_bifermentans_WYM__.RAST.CDS.1313 or Paraclostridium_bifermentans_WYM__.RAST.CDS.3254

33. hypoxanthine dehydrogenase, EC 1.17.1.4
   Water + Hypoxanthine + Nicotinamide adenine dinucleotide → proton + Nicotinamide adenine dinucleotide - reduced + Xanthine  (cytoplasm)
   Genes: Paraclostridium_bifermentans_WYM__.RAST.CDS.1182 or Paraclostridium_bifermentans_WYM__.RAST.CDS.1182

34. Purine-Nucleoside Phosphorylase (Xanthosine), EC 2.4.2.-, 2.4.2.1
   hydrogenphosphate + xanthosine ⇌ alpha-D-Ribose 1-phosphate + Xanthine  (cytoplasm)
   Genes: Paraclostridium_bifermentans_WYM__.RAST.CDS.1050 or Paraclostridium_bifermentans_WYM__.RAST.CDS.3301 or Paraclostridium_bifermentans_WYM__.RAST.CDS.2218

35. Ribonucleoside-Diphosphate Reductase (ADP), EC 1.17.4.1
   ADP + Reduced thioredoxin → dADP + Water + Oxidized thioredoxin  (cytoplasm)
   Genes: Paraclostridium_bifermentans_WYM__.RAST.CDS.1385 and Paraclostridium_bifermentans_WYM__.RAST.CDS.1386 and unknown gene

36. Ribonucleoside-Diphosphate Reductase (GDP), EC 1.17.4.1
   GDP + Reduced thioredoxin → dGDP + Water + Oxidized thioredoxin  (cytoplasm)
   Genes: Paraclostridium_bifermentans_WYM__.RAST.CDS.1386 and Paraclostridium_bifermentans_WYM__.RAST.CDS.1385 and unknown gene

37. Deoxyguanylate Kinase (dGMP:ATP), EC 2.7.4.12, 2.7.4.13, 2.7.4.8
   ATP + dGMP ⇌ ADP + dGDP  (cytoplasm)
   Genes: Paraclostridium_bifermentans_WYM__.RAST.CDS.1907

38. Ribonucleoside-Diphosphate Reductase (UDP), EC 1.17.4.1
   Reduced thioredoxin + UDP → dUDP + Water + Oxidized thioredoxin  (cytoplasm)
   Genes: Paraclostridium_bifermentans_WYM__.RAST.CDS.1386 and Paraclostridium_bifermentans_WYM__.RAST.CDS.1385 and unknown gene

39. ribonucleoside-triphosphate reductase (ATP), EC 1.17.4.2
   ATP + Reduced thioredoxin → dATP + Water + Oxidized thioredoxin  (cytoplasm)
   Genes: Paraclostridium_bifermentans_WYM__.RAST.CDS.659 or Paraclostridium_bifermentans_WYM__.RAST.CDS.121

40. ribonucleoside-triphosphate reductase (GTP), EC 1.17.4.2
   GTP + Reduced thioredoxin → dGTP + Water + Oxidized thioredoxin  (cytoplasm)
   Genes: Paraclostridium_bifermentans_WYM__.RAST.CDS.121 or Paraclostridium_bifermentans_WYM__.RAST.CDS.659

41. Thymidine Kinase (ATP:Thymidine), EC 2.7.1.145, 2.7.1.21
   ATP + Thymidine → ADP + dTMP + proton  (cytoplasm)
   Genes: Paraclostridium_bifermentans_WYM__.RAST.CDS.261

42. DTMP Kinase, EC 2.7.4.12, 2.7.4.13, 2.7.4.9
   ATP + dTMP → ADP + dTDP  (cytoplasm)
   Genes: Paraclostridium_bifermentans_WYM__.RAST.CDS.1516

43. Nucleoside-Diphosphate Kinase (ATP:dTDP), EC 2.7.4.6
   ATP + dTDP ⇌ ADP + dTTP  (cytoplasm)

44. UMP Kinase, EC 2.7.4.14, 2.7.4.22, 2.7.4.4
   ATP + UMP ⇌ ADP + UDP  (cytoplasm)

45. ATP:Deoxyguanosine 5-Phosphotransferase, EC 2.7.1.113
   ATP + Deoxyguanosine → ADP + dGMP + proton  (cytoplasm)
   Genes: (Paraclostridium_bifermentans_WYM__.RAST.CDS.405 or Paraclostridium_bifermentans_WYM__.RAST.CDS.404) and (Paraclostridium_bifermentans_WYM__.RAST.CDS.405 or Paraclostridium_bifermentans_WYM__.RAST.CDS.404)

Genes: Paraclostridium_bifermentans_WYM__.RAST.CDS.580, Paraclostridium_bifermentans_WYM__.RAST.CDS.2186, Paraclostridium_bifermentans_WYM__.RAST.CDS.1944, Paraclostridium_bifermentans_WYM__.RAST.CDS.1313, Paraclostridium_bifermentans_WYM__.RAST.CDS.3254, Paraclostridium_bifermentans_WYM__.RAST.CDS.2438, Paraclostridium_bifermentans_WYM__.RAST.CDS.1054, Paraclostridium_bifermentans_WYM__.RAST.CDS.648, Paraclostridium_bifermentans_WYM__.RAST.CDS.1045, Paraclostridium_bifermentans_WYM__.RAST.CDS.47, Paraclostridium_bifermentans_WYM__.RAST.CDS.1340, Paraclostridium_bifermentans_WYM__.RAST.CDS.3411, Paraclostridium_bifermentans_WYM__.RAST.CDS.405, Paraclostridium_bifermentans_WYM__.RAST.CDS.404, Paraclostridium_bifermentans_WYM__.RAST.CDS.1907, Paraclostridium_bifermentans_WYM__.RAST.CDS.1516, Paraclostridium_bifermentans_WYM__.RAST.CDS.261, Paraclostridium_bifermentans_WYM__.RAST.CDS.3301, Paraclostridium_bifermentans_WYM__.RAST.CDS.2218, Paraclostridium_bifermentans_WYM__.RAST.CDS.1050, Paraclostridium_bifermentans_WYM__.RAST.CDS.2220, Paraclostridium_bifermentans_WYM__.RAST.CDS.1049, Paraclostridium_bifermentans_WYM__.RAST.CDS.395, Paraclostridium_bifermentans_WYM__.RAST.CDS.1182, Paraclostridium_bifermentans_WYM__.RAST.CDS.396, Paraclostridium_bifermentans_WYM__.RAST.CDS.280, Paraclostridium_bifermentans_WYM__.RAST.CDS.1385, Paraclostridium_bifermentans_WYM__.RAST.CDS.1386, Paraclostridium_bifermentans_WYM__.RAST.CDS.659, Paraclostridium_bifermentans_WYM__.RAST.CDS.121

Subsystem: Nucleotide interconversion